One subsystem of Ligilactobacillus_salivarius_MAG_01__testmultiplegenomes.RAST.fbamodel (TheMEMOLab/SalmonMicrobialGenomeAtlas_SMGA), a genome-scale metabolic model of Ligilactobacillus salivarius: 4 reactions and 9 genes.
The model file names no subsystems; reactions are grouped by the subsystem or pathway that their identifiers have in BiGG, VMH, KEGG or MetaCyc, so a group may be only a fragment of its pathway.

1. acetaldehyde:NAD+ oxidoreductase (CoA-acetylating), EC 1.2.1.10
   NAD + CoA + Acetaldehyde <=> NADH + Acetyl-CoA + H+  (cytosol_0)
   Genes: (Ligilactobacillus_salivarius_MAG_01__testmultiplegenomes.RAST.CDS.1092 or Ligilactobacillus_salivarius_MAG_01__testmultiplegenomes.RAST.CDS.1329) or Ligilactobacillus_salivarius_MAG_01__testmultiplegenomes.RAST.CDS.1092

2. 2-phenylacetamide amidohydrolase, EC 3.5.1.4
   H2O + H+ + 2-Phenylacetamide <=> NH3 + PACT  (cytosol_0)
   Genes: Ligilactobacillus_salivarius_MAG_01__testmultiplegenomes.RAST.CDS.121

3. (S)-3-hydroxyacyl-CoA:NAD+ oxidoreductase, EC 1.1.1.157, 1.1.1.35
   NAD + 4 H+ + (3S)-3-Hydroxyadipyl-CoA <=> NADH + 3-Oxoadipyl-CoA  (cytosol_0)
   Genes: Ligilactobacillus_salivarius_MAG_01__testmultiplegenomes.RAST.CDS.1830

4. L-Phenylalanine:2-oxoglutarate aminotransferase, EC 2.6.1.1, 2.6.1.5, 2.6.1.57
   2-Oxoglutarate + L-Phenylalanine <=> L-Glutamate + Phenylpyruvate  (cytosol_0)
   Genes: Ligilactobacillus_salivarius_MAG_01__testmultiplegenomes.RAST.CDS.458 or Ligilactobacillus_salivarius_MAG_01__testmultiplegenomes.RAST.CDS.548 or (Ligilactobacillus_salivarius_MAG_01__testmultiplegenomes.RAST.CDS.452 or Ligilactobacillus_salivarius_MAG_01__testmultiplegenomes.RAST.CDS.1351 or Ligilactobacillus_salivarius_MAG_01__testmultiplegenomes.RAST.CDS.884)

Subsystem: Phenylalanine metabolism